B_producta (DriesClose/Validation-PaRMMoSaHN): thiazole component of thiamine diphosphate biosynthesis I
Organism: an organism or community that the file does not name
6 reactions and 6 genes.

1. 1-Deoxy-D-xylulose-5-phosphate pyruvate-lyase (carboxylating), EC 2.2.1.7, 4.1.3.37
   H+ + Pyruvate + Glyceraldehyde3-phosphate -> CO2 + 1-deoxy-D-xylulose5-phosphate  (cytosol)
   Genes: OCPOBL_03605
   KEGG R05636; MetaNetX MNXR97831

2. thiazole synthase, EC 2.8.1.10
   1-deoxy-D-xylulose5-phosphate + C-terminal Gly-NH-CH(2)-C(O)SH residue + Iminoglycine -> 2 H2O + C-terminal Gly-Gly residue + (2R,5Z)-4-methyl-5-[2-(phosphonatooxy)ethylidene]-2,5-dihydro-1,3-thiazole-2-carboxylate  (cytosol)
   Genes: OCPOBL_17890

3. ATP:[ThiS] adenylyltransferase, EC 2.7.7.73
   ATP + C-terminal Gly-Gly residue -> PPi + Adenylated-ThiS-Proteins  (cytosol)

4. RXN-9788, EC 2.8.1.7
   2 Reducedferredoxin + a ThiI persulfide + Adenylated-ThiS-Proteins -> AMP + 2 Oxidizedferredoxin + a [ThiI sulfur-carrier protein]-L-cysteine + C-terminal Gly-NH-CH(2)-C(O)SH residue  (cytosol)
   Genes: OCPOBL_03725 or OCPOBL_25385 or OCPOBL_27840

5. RXN-9787, EC 2.8.1.7
   L-Cysteine + a [ThiI sulfur-carrier protein]-L-cysteine -> L-Alanine + a ThiI persulfide  (cytosol)
   Genes: OCPOBL_03725 or OCPOBL_25385 or OCPOBL_27840

6. 2-iminoacetate synthase, EC 4.1.99.19
   NADPH + S-Adenosyl-L-methionine + L-Tyrosine -> H+ + NADP + L-Methionine + 5'-Deoxyadenosine + Iminoglycine + p-Cresol  (cytosol)
   Genes: OCPOBL_17895